N-glycan degradation in Bacillus cereus VD021
Subsystem of AGORA2 Bacillus cereus VD021, a genome-scale metabolic model of Bacillus cereus VD021, version 2.01. It holds 5 reactions and 6 genes.

1. CMP-N-acetylneuraminate:alpha-N-acetylneuraminyl-2,3-beta-D-galactoside alpha-2,8-N-acetylneuraminyltransferase (ANANBGANANT)
   CMP-N-acetyl-beta-neuraminate(2-) + alpha-N-acetylneuraminosyl-(2->3)-beta-D-galactosyl-(1->4)-beta-D-glucosylceramide(1-) <-> CMP + GD3 + H+  (cytosol)
   Genes: IIC_RS01390

2. CMP-N-acetylneuraminate:alpha-N-acetylneuraminyl-2,3-beta-D-galactoside alpha-2,8-N-acetylneuraminyltransferase (ANANGAANT)
   alpha-N-Acetylneuraminyl-2,3-beta-D-galactosyl-R + CMP-N-acetyl-beta-neuraminate(2-) <-> alpha-N-Acetylneuraminyl-2,8-alpha-N-acetylneuraminyl-2,3-beta-D- galactosyl-R + CMP + H+  (cytosol)
   Genes: IIC_RS01390

3. Acylneuraminyl hydrolase (ANH)
   N-acetylneuraminate + GT1b <-> GQ1 + H2O  (cytosol)
   Genes: IIC_RS12995 or IIC_RS07070 or IIC_RS03750

4. Acylneuraminyl hydrolase (ANMNLH)
   N-acetylneuraminate + D-galactosyl-N-acylsphingosine + H+ <-> N-Acetylneuraminyl-Galactosylceramide + H2O  (cytosol)
   Genes: IIC_RS07070 or IIC_RS03750 or IIC_RS12995

5. D-Galactosyl-N-acetyl-D-galactosaminyl-(N-acetylneuraminyl)-D- galactosyl-D-glucosylceramide galactohydrolase (GAGDGGCGH)
   ganglioside GM1 + H2O <-> N-Acetyl-D-galactosaminyl-1,4-beta-N-acetylneuraminyl-2,3-alpha-D- galactosyl-1,4-beta-D-glucosylceramide + D-Galactose  (cytosol)
   Genes: IIC_RS28740 or IIC_RS28690